blankName (saracardoso/Metabolic_Models): Steroid metabolism
Organism: Homo sapiens
73 reactions and 92 genes.

- 3alpha,7alpha,12alpha-trihydroxy-5beta-cholest-24-enoyl-CoA + H2O → (24R,25R)3alpha,7alpha,12alpha,24-tetrahydroxy-5beta-cholestanoyl-CoA in the mitochondria. MAR01644 (EC 4.2.1.107), encoded by ACAA1 and EHHADH and HSD17B4. PMID 10709654.
- (24R,25R)3alpha,7alpha,12alpha,24-tetrahydroxy-5beta-cholestanoyl-CoA + NAD+ ⇌ 3alpha,7alpha,12alpha-trihydroxy-5beta-24-oxocholestanoyl-CoA + H+ + NADH in the mitochondria. MAR01651 (EC 1.1.1.35, 1.1.1.211), encoded by HSD17B10 and HADHA and HADH. PMID 10709654.
- cholesterol-sulfate + H2O → cholesterol + H+ + sulfate in the cytosol. MAR01920 (EC 3.1.6.2), encoded by STS. PMID 1606923, 10049998. Closed in the default model.
- cholesterol + STAR → cholesterol-STAR in the cytosol. MAR01924, encoded by STARD7 or STARD8 or STARD13 or STAR or STARD9 or STARD4 or STARD5 or STARD6 or STARD10. PMID 15897605. Closed in the default model.
- cholesterol-STAR → cholesterol + STAR in the mitochondria. MAR01926, no gene assigned. PMID 16973755. Closed in the default model.
- cholesterol + H+ + NADPH + O2 → 22beta-hydroxycholesterol + H2O + NADP+ in the mitochondria. MAR01927 (EC 1.14.13.-), encoded by COQ6 or CYP2E1 or CYP4V2. PMID 9578606, 3024157. Closed in the default model.
- 22beta-hydroxycholesterol + H+ + NADPH + O2 → 20alpha,22beta dihydroxycholesterol + H2O + NADP+ in the mitochondria. MAR01928 (EC 1.14.15.16), encoded by CYP11A1. PMID 3024157, 9578606. Closed in the default model.
- 20alpha,22beta dihydroxycholesterol + H+ + NADPH + O2 → 2 H2O + isocaproic-aldehyde + NADP+ + pregnenolone in the mitochondria. MAR01929 (EC 1.14.15.16), encoded by CYP11A1. PMID 9578606, 3024157. Closed in the default model.
- cholesterol + H+ + NADPH + 2 O2 → 2 H2O + isocaproic-aldehyde + NADP+ + pregnenolone in the mitochondria. MAR07935 (EC 1.14.15.6), encoded by CYP11A1.
- H+ + NADPH + O2 + pregnenolone → 21-hydroxypregnenolone + H2O + NADP+ in the cytosol. Formation of 21-hydroxypregnenolone (EC 1.14.99.10), encoded by CYP21A2. Closed in the default model.
- 21-hydroxypregnenolone + NAD+ → 11-deoxycorticosterone + H+ + NADH in the cytosol. Formation of 11-deoxycorticosterone (EC 1.1.1.145, 5.3.3.1), encoded by HSD3B1 or HSD3B2.
- 17alpha-hydroxypregnenolone + H+ + NADPH + O2 → 17alpha,21-dihydroxypregnenolone + H2O + NADP+ in the cytosol. MAR01948 (EC 1.14.99.10), encoded by CYP21A2. Closed in the default model.
- 17alpha,21-dihydroxypregnenolone + NAD+ → 11-deoxycortisol + H+ + NADH in the cytosol. MAR01949 (EC 1.1.1.145, 5.3.3.1), encoded by HSD3B1 or HSD3B2. Closed in the default model.
- cortisol + H2O + NADP+ → 21-deoxycortisol + H+ + NADPH + O2 in the cytosol. MAR01990 (EC 1.14.99.10), encoded by CYP21A2.
- 21-deoxycortisol + H2O + NADP+ → 11beta-hydroxyprogesterone + H+ + NADPH + O2 in the cytosol. MAR01991 (EC 1.14.99.9), encoded by CYP17A1.
- 11beta-hydroxyprogesterone + H+ + NADPH + O2 → corticosterone + H2O + NADP+ in the cytosol. MAR01992 (EC 1.14.99.10), encoded by CYP21A2.
- 3alpha-hydroxy-5alpha-pregnan-20-one + NADP+ → 5alpha-pregnane-3,20-dione + H+ + NADPH in the cytosol. MAR02003 (EC 1.1.1.213), encoded by AKR1C2 or AKR1C1 or AKR1C3 or AKR1C4. Closed in the default model.
- 5alpha-pregnane-3,20-dione + NADP+ ⇌ H+ + NADPH + progesterone in the cytosol. MAR02002 (EC 1.3.1.30), encoded by SRD5A3 or SRD5A1 or SRD5A2.
- H+ + NADPH + O2 + progesterone → 11beta-hydroxyprogesterone + H2O + NADP+ in the cytosol. MAR01993 (EC 1.14.15.4), encoded by CYP11B1 or CYP11B2. Closed in the default model.
- H+ + NADPH + O2 + progesterone → 11-deoxycorticosterone + H2O + NADP+ in the cytosol. MAR02007 (EC 1.14.99.10), encoded by CYP21A2. PMID 3487786, 3038528. Closed in the default model.
- H+ + NADPH + progesterone → 20alpha-hydroxy-4-pregnen-3-one + NADP+ in the cytosol. MAR07976, encoded by AKR1C1.
- 20alpha-hydroxy-4-pregnen-3-one + NAD+ → H+ + NADH + progesterone in the cytosol. MAR10066, encoded by AKR1C1. PMID 11013348, 6935192, 10557352, 8172618. Closed in the default model.
- 5alpha-pregnane-3,20-dione + H+ + NADH ⇌ allopregnanolone + NAD+ in the cytosol. MAR02004 (EC 1.1.1.50), encoded by AKR1C4. PMID 12416991.
- allopregnanolone + H+ + NADH + O2 → 21-hydroxyallopregnanolone + H2O + NAD+ in the cytosol. MAR02005 (EC 1.14.99.10), encoded by CYP21A2. PMID 12376740.
- 11-deoxycorticosterone + H+ + NADPH + O2 → corticosterone + H2O + NADP+ in the mitochondria. MAR02009 (EC 1.14.15.4), encoded by CYP11B1 or CYP11B2. PMID 2592361, 1741400. Closed in the default model.
- corticosterone + H+ + NADPH + O2 → 18-hydroxycorticosterone + H2O + NADP+ in the mitochondria. MAR02010 (EC 1.14.15.5), encoded by CYP11B2. PMID 2592361, 2256920. Closed in the default model.
- 18-hydroxycorticosterone + H+ + NADPH + O2 → aldosterone + 2 H2O + NADP+ in the mitochondria. MAR02011 (EC 1.14.15.5), encoded by CYP11B2. PMID 2592361, 2256920. Closed in the default model.
- bilirubin + 2 UDP-glucuronate → bilirubin-bisglucuronoside + 2 UDP in the endoplasmic reticulum. MAR04766 (EC 2.4.1.17), encoded by UGT2B10 or UGT2A3 or UGT2B28 or UGT3A1 or UGT2B4 or UGT1A6 or UGT3A2 or UGT2B7 or UGT2A1 or UGT2B15 or UGT2B17 or UGT2B11 or UGT1A5 or UGT1A9 or UGT1A1 or UGT1A8 or UGT1A10 or UGT1A3 or UGT1A7 or UGT1A4. PMID 10575553, 12920162, 16399341. Closed in the default model.
- 2 3,5-diiodo-L-tyrosine + H2O2 → dehydroalanine + 2 H2O + thyroxine in the cytosol. MAR06795 (EC 1.11.1.8), encoded by TPO. Closed in the default model.
- 3,5-diiodo-L-tyrosine + 3-iodo-L-tyrosine + H2O2 → dehydroalanine + 2 H2O + triiodothyronine in the cytosol. MAR06796 (EC 1.11.1.8), encoded by TPO. Closed in the default model.
- NAD+ + pregnenolone → H+ + NADH + progesterone in the cytosol. MAR07930 (EC 5.3.3.1), encoded by HSD3B1 or HSD3B2.
- 11-deoxycorticosterone + H+ + NADPH + 2 O2 → aldosterone + 2 H2O + NADP+ in the mitochondria. MAR07934 (EC 1.14.15.5), encoded by CYP11B2.
- 17alpha-hydroxypregnenolone + H+ + NADPH + 0.5 O2 → acetaldehyde + dehydroepiandrosterone + H2O + NADP+ in the endoplasmic reticulum. MAR07936 (EC 1.14.99.9), encoded by CYP17A1. Closed in the default model.
- dehydroepiandrosterone + NAD+ → 4-androstene-3,17-dione + H+ + NADH in the endoplasmic reticulum. MAR07954 (EC 5.3.3.1), encoded by HSD3B1 or HSD3B2. Closed in the default model.
- 4-androstene-3,17-dione + NADPH + 2 O2 → estrone + formate + 2 H2O + NADP+ in the endoplasmic reticulum. MAR07940, encoded by CYP3A43 or CYP2D6 or CYP3A5 or CYP2C18 or CYP2E1 or CYP2J2 or CYP19A1 or CYP1B1 or CYP2C9 or CYP2C8 or CYP1A1 or CYP1A2 or CYP4B1 or CYP2U1 or CYP3A4 or CYP3A7 or CYP2S1 or CYP4F11 or CYP4Z1 or CYP4F12 or CYP4X1 or CYP4F8 or CYP2B6 or CYP2F1 or CYP2A13 or CYP2A7 or CYP2A6 or CYP3A7-CYP3A51P.
- estrone + UDP-glucuronate → estrone-glucuronide + UDP in the endoplasmic reticulum. MAR07962 (EC 2.4.1.17), encoded by UGT1A1 or UGT1A8 or UGT1A10. Closed in the default model.
- estrone + H+ + NADH → estradiol-17beta + NAD+ in the endoplasmic reticulum. MAR07968 (EC 1.1.1.62, 1.1.1.64), encoded by HSD17B6 or HSD17B2 or HSD17B1 or HSD17B7 or HSD17B12 or HSD17B11 or HSD17B8. Closed in the default model.
- estradiol-17beta + UDP-glucuronate → estradiol-17beta 3-glucuronide + UDP in the endoplasmic reticulum. MAR07648 (EC 2.4.1.17), encoded by UGT2B10 or UGT2A3 or UGT2B28 or UGT3A1 or UGT2B4 or UGT1A6 or UGT3A2 or UGT2B7 or UGT2A1 or UGT2B15 or UGT2B17 or UGT2B11 or UGT1A5 or UGT1A9 or UGT1A1 or UGT1A8 or UGT1A10 or UGT1A3 or UGT1A7 or UGT1A4.
- estradiol-17beta + H+ + NADPH + O2 → estriol + H2O + NADP+ in the endoplasmic reticulum. ESTRr, no gene assigned.
- estriol + UDP-glucuronate → 16-glucuronide-estriol + UDP in the endoplasmic reticulum. MAR07984 (EC 2.4.1.17), encoded by UGT2B28 or UGT2B4 or UGT1A1 or UGT1A8 or UGT1A10. Closed in the default model.
- estrone [endoplasmic reticulum] + H+ [cytosol] + NADPH [endoplasmic reticulum] → estradiol-17beta [endoplasmic reticulum] + NADP+ [endoplasmic reticulum]. MAR02041 (EC 1.1.1.62, 1.1.1.64), encoded by HSD17B6 or HSD17B2 or HSD17B1 or HSD17B7 or HSD17B12 or HSD17B11 or HSD17B8. PMID 19027824. Closed in the default model.
- estrone + H+ + NADPH → estradiol-17beta + NADP+ in the endoplasmic reticulum. Testicular 17-Beta-Hydroxysteroid Dehydrogenase (EC 1.1.1.62), encoded by HSD17B7. PMID 12732193.
- 4-androstene-3,17-dione + H+ + NADH → NAD+ + testosterone in the endoplasmic reticulum. MAR07955 (EC 1.1.1.239), encoded by HSD17B6 or HSD17B2 or HSD17B8. Closed in the default model.
- NADPH + 2 O2 + testosterone → estradiol-17beta + formate + 2 H2O + NADP+ in the endoplasmic reticulum. MAR07941, encoded by CYP3A43 or CYP2D6 or CYP3A5 or CYP2C18 or CYP2E1 or CYP2J2 or CYP19A1 or CYP1B1 or CYP2C9 or CYP2C8 or CYP1A1 or CYP1A2 or CYP4B1 or CYP2U1 or CYP3A4 or CYP3A7 or CYP2S1 or CYP4F11 or CYP4Z1 or CYP4F12 or CYP4X1 or CYP4F8 or CYP2B6 or CYP2F1 or CYP2A13 or CYP2A7 or CYP2A6 or CYP3A7-CYP3A51P. Closed in the default model.
- H+ + NADPH + O2 + testosterone → 19-hydroxytestosterone + H2O + NADP+ in the endoplasmic reticulum. MAR07957 (EC 1.14.14.1), encoded by CYP3A43 or CYP2D6 or CYP3A5 or CYP2C18 or CYP2E1 or CYP2J2 or CYP19A1 or CYP1B1 or CYP2C9 or CYP2C8 or CYP1A1 or CYP1A2 or CYP4B1 or CYP2U1 or CYP3A4 or CYP3A7 or CYP2C19 or CYP2S1 or CYP4F11 or CYP4Z1 or CYP4F12 or CYP4X1 or CYP4F8 or CYP2B6 or CYP2F1 or CYP2A13 or CYP2A7 or CYP2A6 or CYP3A7-CYP3A51P. Closed in the default model.
- H+ + NADPH + O2 + testosterone → 6beta-hydroxytestosterone + H2O + NADP+ in the endoplasmic reticulum. MAR07958 (EC 1.14.14.1), encoded by CYP3A7 or CYP3A7-CYP3A51P. Closed in the default model.
- testosterone + UDP-glucuronate → testosterone glucuronide + UDP in the endoplasmic reticulum. MAR07959 (EC 2.4.1.17), encoded by UGT2B28 or UGT2B7 or UGT2B17 or UGT1A1 or UGT1A8 or UGT1A10. Closed in the default model.
- 17alpha-hydroxypregnenolone + NAD+ → 17alpha-hydroxyprogesterone + H+ + NADH in the endoplasmic reticulum. MAR07939 (EC 5.3.3.1), encoded by HSD3B1 or HSD3B2. Closed in the default model.
- 17alpha-hydroxyprogesterone + H+ + NADPH + O2 → 11-deoxycortisol + H2O + NADP+ in the endoplasmic reticulum. MAR07928 (EC 1.14.99.10), encoded by CYP21A2.
- 17alpha-hydroxyprogesterone + H+ + NADPH + 0.5 O2 → 4-androstene-3,17-dione + acetaldehyde + H2O + NADP+ in the endoplasmic reticulum. MAR07938 (EC 1.14.99.9), encoded by CYP17A1. Closed in the default model.
- cortisone + H+ + NADPH → cortisol + NADP+ in the endoplasmic reticulum. MAR07942 (EC 1.1.1.146), encoded by HSD11B1. Closed in the default model.
- cortisol + H+ + NADPH → 11beta-hydroxyandrost-4-ene-3,17-dione + acetaldehyde + H2O + NADP+ in the endoplasmic reticulum. RE2768R (EC 2.3.1.65), encoded by CYP17A1. PMID 10049998.
- cortisone + H+ + NADH → cortisol + NAD+ in the endoplasmic reticulum. MAR07943 (EC 1.1.1.-), encoded by HSD11B2. Closed in the default model.
- estrone 3-sulfate + H2O → estrone + H+ + sulfate in the endoplasmic reticulum. MAR07945 (EC 3.1.6.2), encoded by STS. Closed in the default model.
- H2O + pregnenolone sulfate → H+ + pregnenolone + sulfate in the endoplasmic reticulum. MAR07948 (EC 3.1.6.2), encoded by STS. Closed in the default model.
- NAD+ + pregnenolone → H+ + NADH + progesterone in the endoplasmic reticulum. MAR07931 (EC 5.3.3.1), encoded by HSD3B1 or HSD3B2. Closed in the default model.
- H+ + NADPH + O2 + progesterone → 11-deoxycorticosterone + H2O + NADP+ in the endoplasmic reticulum. MAR07932 (EC 1.14.99.10), encoded by CYP21A2. Closed in the default model.
- H+ + NADPH + O2 + progesterone → 17alpha-hydroxyprogesterone + H2O + NADP+ in the endoplasmic reticulum. MAR07937 (EC 1.14.99.9), encoded by CYP17A1. Closed in the default model.
- cholesterol-sulfate + H2O → cholesterol + H+ + sulfate in the endoplasmic reticulum. MAR07950 (EC 3.1.6.2), encoded by STS. Closed in the default model.
- dehydroepiandrosterone sulfate + H2O → dehydroepiandrosterone + H+ + sulfate in the endoplasmic reticulum. MAR07952 (EC 3.1.6.2), encoded by STS. Closed in the default model.
- androsterone + UDP-glucuronate → androsterone-glucuronide + UDP in the endoplasmic reticulum. MAR07965 (EC 2.4.1.17), encoded by UGT2B28 or UGT2B7 or UGT2B17 or UGT1A1 or UGT1A8 or UGT1A10.
- androsterone + H+ + NADPH + 1.5 O2 → 16alpha-hydroxydehydroepiandrosterone + 2 H2O + NADP+ in the endoplasmic reticulum. MAR07970 (EC 1.1.1.270), encoded by HSD17B7.
- 16alpha-hydroxydehydroepiandrosterone + H+ + NADH → 5alpha-androstane-3,17-dione + H2O + NAD+ in the endoplasmic reticulum. MAR07971 (EC 5.3.3.1), encoded by HSD3B1 or HSD3B2.
- 16alpha-hydroxydehydroepiandrosterone + H+ + NADPH → 5alpha-androstane-3,17-dione + H2O + NADP+ in the endoplasmic reticulum. MAR07972 (EC 5.3.3.1), encoded by HSD3B1 or HSD3B2. Closed in the default model.
- 17alpha-hydroxypregnenolone + NAD+ → 17alpha-hydroxyprogesterone + H+ + NADH in the cytosol. MAR07973 (EC 5.3.3.1), encoded by HSD3B1 or HSD3B2.
- 17alpha-hydroxyprogesterone + H+ + NADPH + O2 → 21-deoxycortisol + H2O + NADP+ in the cytosol. MAR01989 (EC 1.14.15.4), encoded by CYP11B1 or CYP11B2. Closed in the default model.
- 5-alpha-dihydrotestosterone + PAPS → 5alpha-dihydrotestosterone-sulfate + H+ + PAP in the cytosol. MAR07974 (EC 2.8.2.14), encoded by SULT2A1. Closed in the default model.
- PAPS + testosterone → H+ + PAP + testosterone sulfate in the cytosol. MAR07978 (EC 2.8.2.14), encoded by SULT2A1. Closed in the default model.
- etiocholanolone + UDP-glucuronate → etiocholan-3alpha-ol-17-one 3-glucuronide + UDP in the endoplasmic reticulum. MAR07980 (EC 2.4.1.17), encoded by UGT1A1 or UGT1A8 or UGT1A10.
- 5-alpha-dihydrotestosterone + UDP-glucuronate → 5alpha-dihydrotestosterone-glucuronide + UDP in the endoplasmic reticulum. MAR07987 (EC 2.4.1.17), encoded by UGT2B28 or UGT2B4 or UGT1A1 or UGT1A8 or UGT1A10. Closed in the default model.
- bilirubin + UDP-glucuronate ⇌ bilirubin-monoglucuronoside + UDP in the endoplasmic reticulum. UDP-Glucuronosyltransferase 1-10 Precursor, Microsomal (EC 2.4.1.17), encoded by UGT1A8. PMID 7945246.
- 4-androstene-3,17-dione + H+ + NADPH + O2 → H2O + NADP+ + 19-Hydroxyandrost-4-Ene-3,17-Dione in the cytosol. Hydroxylation of Androst-4-Ene-3, 17-Dione (EC 1.14.14.1), encoded by CYP2D6. PMID 21962087. Closed in the default model.
- 16alpha-hydroxyestrone + H+ + NADH → estriol + NAD+ in the endoplasmic reticulum. ESTR2r (EC 6.2.1.2), no gene assigned. Closed in the default model.

Genes: ACAA1, EHHADH, HSD17B4, HSD17B10, HADHA, HADH, STS, STARD7, STARD8, STARD13, STAR, STARD9, STARD4, STARD5, STARD6, STARD10, COQ6, CYP2E1, CYP4V2, CYP11A1, CYP21A2, HSD3B1, HSD3B2, CYP11B1, CYP11B2, CYP17A1, SRD5A3, SRD5A1, SRD5A2, AKR1C2, AKR1C1, AKR1C3, AKR1C4, UGT2B10, UGT2A3, UGT2B28, UGT3A1, UGT2B4, UGT1A6, UGT3A2, UGT2B7, UGT2A1, UGT2B15, UGT2B17, UGT2B11, UGT1A5, UGT1A9, UGT1A1, UGT1A8, UGT1A10, UGT1A3, UGT1A7, UGT1A4, TPO, CYP3A43, CYP2D6, CYP3A5, CYP2C18, CYP2J2, CYP19A1, CYP1B1, CYP2C9, CYP2C8, CYP1A1, CYP1A2, CYP4B1, CYP2U1, CYP3A4, CYP3A7, CYP2S1, CYP4F11, CYP4Z1, CYP4F12, CYP4X1, CYP4F8, CYP2B6, CYP2F1, CYP2A13, CYP2A7, CYP2A6, CYP3A7-CYP3A51P, HSD11B1, HSD11B2, HSD17B6, HSD17B2, HSD17B8, CYP2C19, HSD17B1, HSD17B7, HSD17B12, HSD17B11, SULT2A1